Reactions with no subsystem in an organism or community that the file does not name
Subsystem of target_model_Cluster07_nrps (kaist-sbml/gem), a genome-scale metabolic model of an organism or community that the file does not name. It holds 9 reactions and 15 genes.

1. Cluster01_t1pks_nrps
   2 ATP + L-Threonine + D-4-hydroxyphenylglycine zwitterion + Malonyl-CoA → CoA + Cluster01_t1pks_nrps + 2 AMP + 2 H2O + Bicarbonate + 2 Diphosphate  (cytoplasm)
   Genes: XNR_RS00095 and XNR_RS00155 and XNR_RS00120 and XNR_RS00080 and XNR_RS00110 and XNR_RS00105 and XNR_RS00115

2. Transport_Cluster01_t1pks_nrps
   Cluster01_t1pks_nrps [cytoplasm] → Cluster01_t1pks_nrps [extracellular]

3. Ex_Cluster01_t1pks_nrps
   Cluster01_t1pks_nrps + Cluster01 t1pks nrps e →  (extracellular)

4. Cluster02_nrps_t1pks
   ATP + H+ + Ornithine + NADPH + Malonyl-CoA → Diphosphate + NADP+ + 2 H2O + AMP + Bicarbonate + Cluster02_nrps_t1pks + CoA  (cytoplasm)
   Genes: XNR_RS00980 and XNR_RS01005 and XNR_RS00995

5. Transport_Cluster02_nrps_t1pks
   Cluster02_nrps_t1pks [cytoplasm] → Cluster02_nrps_t1pks [extracellular]

6. Ex_Cluster02_nrps_t1pks
   Cluster02_nrps_t1pks + Cluster02 nrps t1pks e →  (extracellular)

7. Cluster07_nrps
   L-Phenylalanine + L-Tryptophan + 2 L-Threonine + L-Valine + 6 ATP + L-Arginine → Cluster07_nrps + 6 Diphosphate + 6 H2O + 6 AMP  (cytoplasm)
   Genes: XNR_RS04905 and XNR_RS04960 and XNR_RS04870 and XNR_RS04880 and XNR_RS04815

8. Transport_Cluster07_nrps
   Cluster07_nrps [cytoplasm] → Cluster07_nrps [extracellular]

9. Ex_Cluster07_nrps
   Cluster07_nrps + Cluster07 nrps e →  (extracellular)

Genes: XNR_RS00095, XNR_RS00155, XNR_RS00120, XNR_RS00080, XNR_RS00110, XNR_RS00105, XNR_RS00115, XNR_RS00980, XNR_RS01005, XNR_RS00995, XNR_RS04905, XNR_RS04960, XNR_RS04870, XNR_RS04880, XNR_RS04815